Carbohydrate Metabolism in an organism or community that the file does not name
Subsystem of SRR9220050.asm1 (Gibbons-Lab/2021_microbiome_course_data), a genome-scale metabolic model of an organism or community that the file does not name. It holds 10 reactions and 8 genes.
The model file names no subsystems; reactions are grouped by the subsystem or pathway that their identifiers have in BiGG, VMH, KEGG or MetaCyc, so a group may be only a fragment of its pathway.

reaction | equation | compartment | EC | gene rule | PMID
6-phospho-beta-galactosidase | H2O + Lactose-6-phosphate <=> D-Galactose 6-phosphate + Beta-D-Glucose | cytosol | - | k141_54_55 | -
ATP D-glucose 6-phosphotransferase | ATP + Beta-D-Glucose => ADP + Beta D glucose 6 phosphate + H+ | cytosol | - | k141_166_30 | -
Arbutin 6-phosphate glucohydrolase | Arbutin 6-phosphate + H2O => Beta D glucose 6 phosphate + Hydroquinone | cytosol | - | k141_131_24 | -
Acetate CoA ligase AMP-forming | Acetate + ATP => Acetyl adenylate + Diphosphate | cytosol | - | k141_121_113 | -
Acetyl adenylate CoA ligase AMP-forming | Acetyl adenylate + CoA <=> Acetyl-CoA + AMP | cytosol | - | k141_121_113 | -
Hexokinase (D-glucose:ATP) | ATP + D-Glucose => ADP + D-Glucose 6-phosphate + H+ | cytosol | - | k141_166_30 | -
Hexokinase (D-fructose:ATP) | ATP + D-Fructose => ADP + D-Fructose 6-phosphate + H+ | cytosol | - | k141_242_24 | -
NAD synthase (nh3) | ATP + Deamino-NAD+ + Ammonium => AMP + NAD+ + Diphosphate + H+ | cytosol | - | k141_121_49 | -
Ribokinase reversible | ATP + D-Ribose => ADP + Alpha-D-Ribose 5-phosphate + H+ | cytosol | - | k141_89_6 | -
Tagatose-6-phosphate kinase | ATP + D-Tagatose 6-phosphate => ADP + D-Tagatose 1,6-biphosphate + H+ | cytosol | - | k141_242_22 | -

Genes: k141_54_55, k141_121_113, k141_131_24, k141_166_30, k141_242_24, k141_121_49, k141_89_6, k141_242_22